One subsystem of SRR9205709.asm1 (Gibbons-Lab/2021_microbiome_course_data), a genome-scale metabolic model of an organism or community that the file does not name: 3 reactions and 2 genes.
The model file names no subsystems; reactions are grouped by the subsystem or pathway that their identifiers have in BiGG, VMH, KEGG or MetaCyc, so a group may be only a fragment of its pathway.

1. 4 amino 5 hydroxymethyl 2 methylpyrimidine synthetase
   5-amino-1-(5-phospho-D-ribosyl)imidazole + 2 H+ -> 4-Amino-5-hydroxymethyl-2-methylpyrimidine + Glycolaldehyde + Phosphate  (cytosol)
   Genes: k141_38_112

2. Thiazole synthesis from xylulose
   L-Cysteine + 1-deoxy-D-xylulose + Oxidized ferredoxin + L-Tyrosine -> 4-Hydroxy-benzyl alcohol + 4-Methyl-5-(2-hydroxyethyl)-thiazole + CO2 + Reduced ferredoxin + H2O + 2 H+ + Ammonium + Pyruvate  (cytosol)
   Genes: k141_38_111

3. Thiaminase, EC 3.5.99.2
   H2O + Thiamin -> 4-Amino-5-hydroxymethyl-2-methylpyrimidine + 4-Methyl-5-(2-hydroxyethyl)-thiazole + H+  (cytosol)

Genes: k141_38_112, k141_38_111

Subsystem: Thiamine metabolism